# Sulfur cycle - Dissulfurimicrobium hydrothermale
KEGG pathway dhr01320
Organism: Dissulfurimicrobium hydrothermale (Prokaryotes > Bacteria > Deltaproteobacteria > Dissulfurimicrobium)
Genes are placed on KEGG's reference pathway by orthology. The organism may not use every step.
Class: Pathway map

[Dissimilatory sulfate reduction, sulfate => H2S (module M00596, complete in this genome)]
1. Sulfate => Adenylyl sulfate. ATP + Sulfate <=> Diphosphate + Adenylyl sulfate (R00529, EC 2.7.7.4). Catalysed by sulfate adenylyltransferase: sat (LGS26_04225).
2. Adenylyl sulfate => Sulfite. AMP + Sulfite + FAD <=> Adenylyl sulfate + FADH2 (R08553, EC 1.8.99.2). Catalysed by adenylylsulfate reductase, subunit A: aprA (LGS26_04235); adenylylsulfate reductase, subunit B: aprB (LGS26_04230).
3. Sulfite => Protein-trisulfide. Protein-trisulfide + NAD+ + 3 H2O <=> Protein dithiol + Sulfite + NADH + H+ (R00861, EC 1.8.1.22). Catalysed by dissimilatory sulfite reductase alpha subunit: dsrA (LGS26_00980); dissimilatory sulfite reductase beta subunit: dsrB (LGS26_00985).
4. Protein-trisulfide => Hydrogen sulfide. Hydrogen sulfide + Protein dithiol + 2 p-Benzoquinone <=> Protein-trisulfide + 2 Hydroquinone (R13227, EC 1.8.5.10). Catalysed by [DsrC]-trisulfide reductase subunit M: dsrM (LGS26_01035); [DsrC]-trisulfide reductase subunit K: LGS26_01030; [DsrC]-trisulfide reductase subunit J: dsrJ (LGS26_01025); [DsrC]-trisulfide reductase subunit O: LGS26_01020; [DsrC]-trisulfide reductase subunit P: nrfD (LGS26_01015).

[Further reactions]
- Adenylyl sulfate => 3'-Phosphoadenylyl sulfate. ATP + Adenylyl sulfate <=> ADP + 3'-Phosphoadenylyl sulfate (R00509, EC 2.7.1.25). Catalysed by adenylylsulfate kinase: cysC (LGS26_00790).
- Thiosulfate => Tetrathionate. 2 Thiosulfate + 2 Ferricytochrome c <=> Tetrathionate + 2 Ferrocytochrome c (R00029, EC 1.8.2.2). Catalysed by thiosulfate dehydrogenase: LGS26_01770.
- Links Tetrathionate and Thiosulfate. Tetrathionate + 2 e- <=> 2 Thiosulfate (R10150). Catalysed by tetrathionate reductase subunit B: LGS26_04095, LGS26_06640.

[Modules complete in this genome]
- Dissimilatory sulfate reduction, sulfate => H2S (M00596)
